Cardiolipin Biosynthesis CL(a-13:0/i-21:0/i-17:0/i-17:0) (SMP0048362, PW049268)

Organism: Homo sapiens
Category: Disease

Description:
Cardiolipin (CL) is an important component of the inner mitochondrial membrane where it constitutes about 20% of the total lipid composition. It is essential for the optimal function of numerous enzymes that are involved in mitochondrial energy metabolism. (Wikipedia) Cardiolipin biosynthesis occurs mainly in the mitochondria, but there also exists an alternative synthesis route for CDP-diacylglycerol that takes place in the endoplasmic reticulum. This second route may supplement this pathway. All membrane-localized enzymes are coloured dark green in the image. First, dihydroxyacetone phosphate (or glycerone phosphate) from glycolysis is used by the cytosolic enzyme glycerol-3-phosphate dehydrogenase [NAD(+)] to synthesize sn-glycerol 3-phosphate. Second, the mitochondrial outer membrane enzyme glycerol-3-phosphate acyltransferase esterifies an acyl-group to the sn-1 position of sn-glycerol 3-phosphate to form 1-acyl-sn-glycerol 3-phosphate (lysophosphatidic acid or LPA). Third, the enzyme 1-acyl-sn-glycerol-3-phosphate acyltransferase converts LPA into phosphatidic acid (PA or 1,2-diacyl-sn-glycerol 3-phosphate) by esterifying an acyl-group to the sn-2 position of the glycerol backbone. PA is then transferred to the inner mitochondrial membrane to continue cardiolipin synthesis. Fourth, magnesium-dependent phosphatidate cytidylyltransferase catalyzes the conversion of PA into CDP-diacylglycerol. Fifth, CDP-diacylglycerol--glycerol-3-phosphate 3-phosphatidyltransferase synthesizes phosphatidylglycerophosphate (PGP). Sixth, phosphatidylglycerophosphatase and protein-tyrosine phosphatase dephosphorylates PGP to form phosphatidylglycerol (PG). Last, cardiolipin synthase catalyzes the synthesis of cardiolipin by transferring a phosphatidyl group from a second CDP-diacylglycerol to PG. It requires a divalent metal cation cofactor. Newly synthesized cardiolipins undergo remodeling, a process carried out by the enzyme tafazzin. A mutated tafazzin gene disrupts this post-synthetic remodeling and causes Barth syndrome (BTHS), an X-linked human disease (PMID: 16973164). BTHS patients seem to lack acyl specificity and consequently, many potential cardiolipin species can exist (PMID: 16226238).

Reactions and transport:
1. NADH + Dihydroxyacetone phosphate + Hydrogen Ion => NAD + Glycerol 3-phosphate; catalyst: Glycerol-3-phosphate dehydrogenase [NAD(+)], cytoplasmic (GPD1)
2. Anteisotridecanoyl-CoA + Glycerol 3-phosphate => Coenzyme A + LPA(a-13:0/0:0); catalyst: Glycerol-3-phosphate acyltransferase 1, mitochondrial (GPAM)
3. Isoheneicosanoyl-CoA + LPA(a-13:0/0:0) => Coenzyme A + PA(a-13:0/i-21:0); catalyst: 1-acyl-sn-glycerol-3-phosphate acyltransferase epsilon (AGPAT5)
4. Cytidine triphosphate + PA(a-13:0/i-21:0) => CDP-DG(a-13:0/i-21:0) + Pyrophosphate; catalyst: Phosphatidate cytidylyltransferase 2 (CDS2); EC 2.7.7.41
5. CDP-DG(a-13:0/i-21:0) + Glycerol 3-phosphate => Cytidine monophosphate + PGP(a-13:0/i-21:0); catalyst: CDP-diacylglycerol--glycerol-3-phosphate 3-phosphatidyltransferase, mitochondrial (PGS1); EC 2.7.8.5
6. PGP(a-13:0/i-21:0) + Water => PG(a-13:0/i-21:0) + Phosphate; catalyst: Phosphatidylglycerophosphatase and protein-tyrosine phosphatase 1 (PTPMT1)
7. PG(a-13:0/i-21:0) + CDP-DG(i-17:0/i-17:0) => Cytidine monophosphate + CL(a-13:0/i-21:0/i-17:0/i-17:0); catalyst: Cardiolipin synthase (CRLS1)

Linked pathways:
Glycolysis via Dihydroxyacetone phosphate

Proteins:
Phosphatidate cytidylyltransferase 2 (CDS2, O95674); Cardiolipin synthase (CRLS1, Q9UJA2); CDP-diacylglycerol--glycerol-3-phosphate 3-phosphatidyltransferase, mitochondrial (PGS1, Q32NB8); Glycerol-3-phosphate acyltransferase 1, mitochondrial (GPAM, Q9HCL2); Glycerol-3-phosphate dehydrogenase [NAD(+)], cytoplasmic (GPD1, P21695); Phosphatidylglycerophosphatase and protein-tyrosine phosphatase 1 (PTPMT1, Q8WUK0); 1-acyl-sn-glycerol-3-phosphate acyltransferase epsilon (AGPAT5, Q9NUQ2)

Metabolites:
Anteisotridecanoyl-CoA; CDP-DG(a-13:0/i-21:0); CDP-DG(i-17:0/i-17:0); CL(a-13:0/i-21:0/i-17:0/i-17:0); Coenzyme A; Cytidine monophosphate; Cytidine triphosphate; Dihydroxyacetone phosphate; Glycerol 3-phosphate; Hydrogen Ion; Isoheneicosanoyl-CoA; LPA(a-13:0/0:0); NAD; NADH; PA(a-13:0/i-21:0); PG(a-13:0/i-21:0); PGP(a-13:0/i-21:0); Phosphate; Pyrophosphate; Water

References:
PMID 16678169, PMID 21173190, PMID 22409430, PMID 18238778, PMID 16460752, PMID 24549054, PMID 7772607, PMID 14702039, PMID 17974005